Plant polysaccharide degradation in Escherichia coli SE11
Subsystem of AGORA2 Escherichia coli SE11, a genome-scale metabolic model of Escherichia coli SE11, version 2.01. It holds 3 reactions and 1 gene.

1. a-galactosidase (melibiose), EC 3.2.1.22
   H2O + Melibiose => D-Galactose + D-glucose  (cytosol)
   Genes: 6666666.59080.peg.4655
   MetaNetX MNXR93706

2. a-galactosidase (stachyose), EC 3.2.1.22
   H2O + Stachyose <=> D-Galactose + Raffinose  (cytosol)
   Genes: 6666666.59080.peg.4655
   MetaNetX MNXR35877

3. Raffinose galactohydrolase, EC 3.2.1.22
   H2O + Raffinose => D-Galactose + Sucrose  (cytosol)
   Genes: 6666666.59080.peg.4655
   MetaNetX MNXR32322